Pathway: Biosynthesis of secondary metabolites - Burkholderia mallei FMH 23344 (part 3 of 3)
KEGG pathway bmaf01110
Organism: Burkholderia mallei FMH 23344 (Prokaryotes > Bacteria > Betaproteobacteria > Burkholderia)
Projected from a reference pathway through KEGG orthologs, so not all of it need apply to this organism.

Further reactions:
- Phosphatidylethanolamine <=> Phosphatidyl-N-methylethanolamine. S-Adenosyl-L-methionine + Phosphatidylethanolamine <=> S-Adenosyl-L-homocysteine + Phosphatidyl-N-methylethanolamine (R02056, EC 2.1.1.17). Catalysed by phosphatidylethanolamine/phosphatidyl-N-methylethanolamine N-methyltransferase: DM51_237.
- Phosphatidyl-N-methylethanolamine <=> Phosphatidyl-N-dimethylethanolamine. S-Adenosyl-L-methionine + Phosphatidyl-N-methylethanolamine <=> S-Adenosyl-L-homocysteine + Phosphatidyl-N-dimethylethanolamine (R03424, EC 2.1.1.71). Catalysed by phosphatidylethanolamine/phosphatidyl-N-methylethanolamine N-methyltransferase: DM51_237.
- Phosphatidyl-N-dimethylethanolamine <=> Phosphatidylcholine. S-Adenosyl-L-methionine + Phosphatidyl-N-dimethylethanolamine <=> S-Adenosyl-L-homocysteine + Phosphatidylcholine (R01320, EC 2.1.1.71). Catalysed by phosphatidylethanolamine/phosphatidyl-N-methylethanolamine N-methyltransferase: DM51_237.
- ADP <=> ATP. ATP + NDP <=> ADP + Nucleoside triphosphate (R00331, EC 2.7.4.6). Catalysed by nucleoside-diphosphate kinase: DM51_1066.
- L-Glutamate 5-semialdehyde <=> L-Glutamyl 5-phosphate. L-Glutamate 5-semialdehyde + Orthophosphate + NADP+ <=> L-Glutamyl 5-phosphate + NADPH + H+ (R03313, EC 1.2.1.41). Catalysed by glutamate-5-semialdehyde dehydrogenase: proA (DM51_2086).
- N-Acetyl-L-glutamate 5-semialdehyde <=> N-Acetyl-L-glutamate 5-phosphate. N-Acetyl-L-glutamate 5-semialdehyde + Orthophosphate + NADP+ <=> N-Acetyl-L-glutamate 5-phosphate + NADPH + H+ (R03443, EC 1.2.1.38). Catalysed by N-acetyl-gamma-glutamyl-phosphate reductase: argC (DM51_2225).
- S-Adenosylmethioninamine + Putrescine <=> Spermidine. S-Adenosylmethioninamine + Putrescine <=> 5'-Methylthioadenosine + Spermidine (R01920, EC 2.5.1.16). Catalysed by spermidine synthase: DM51_2106.
- sn-Glycerol 3-phosphate <=> Glycerone phosphate. sn-Glycerol 3-phosphate + NAD+ <=> Glycerone phosphate + NADH + H+ (R00842, EC 1.1.1.94). Catalysed by glycerol-3-phosphate dehydrogenase (NAD(P)+): DM51_2798.
- sn-Glycerol 3-phosphate <=> Glycerone phosphate. sn-Glycerol 3-phosphate + NADP+ <=> Glycerone phosphate + NADPH + H+ (R00844, EC 1.1.1.94). Catalysed by glycerol-3-phosphate dehydrogenase (NAD(P)+): DM51_2798.
- sn-Glycerol 3-phosphate <=> Glycerone phosphate. sn-Glycerol 3-phosphate + FAD <=> Glycerone phosphate + FADH2 (R00848, EC 1.1.5.3). Catalysed by glycerol-3-phosphate dehydrogenase: DM51_43.
- sn-Glycerol 3-phosphate <=> 1-Acyl-sn-glycerol 3-phosphate. Acyl phosphate + sn-Glycerol 3-phosphate <=> 1-Acyl-sn-glycerol 3-phosphate + Orthophosphate (R12241, EC 2.3.1.275). Catalysed by acyl phosphate:glycerol-3-phosphate acyltransferase: plsY (DM51_165).
- D-Ribulose 5-phosphate <=> D-Xylulose 5-phosphate (R01529, EC 5.1.3.1). Catalysed by ribulose-phosphate 3-epimerase: rpe (DM51_4257).
- 2-Polyprenyl-6-methoxyphenol <=> 2-Polyprenyl-6-methoxy-1,4-benzoquinone. 2-Polyprenyl-6-methoxyphenol + Oxygen <=> 2-Polyprenyl-6-methoxy-1,4-benzoquinone + H2O (R08773, EC 1.14.13.-). Catalysed by 2-octaprenyl-6-methoxyphenol hydroxylase: DM51_2000.
- 2-Polyprenyl-6-methoxy-1,4-benzoquinone <=> 2-Polyprenyl-3-methyl-6-methoxy-1,4-benzoquinone. 2-Polyprenyl-6-methoxy-1,4-benzoquinone + S-Adenosyl-L-methionine <=> 2-Polyprenyl-3-methyl-6-methoxy-1,4-benzoquinone + S-Adenosyl-L-homocysteine (R08774). Catalysed by demethylmenaquinone methyltransferase / 2-methoxy-6-polyprenyl-1,4-benzoquinol methylase: DM51_3160.
- 2-Polyprenyl-3-methyl-6-methoxy-1,4-benzoquinone <=> 2-Polyprenyl-3-methyl-5-hydroxy-6-methoxy-1,4-benzoquinone. 2-Polyprenyl-3-methyl-6-methoxy-1,4-benzoquinone + Reduced acceptor + Oxygen <=> 2-Polyprenyl-3-methyl-5-hydroxy-6-methoxy-1,4-benzoquinone + Acceptor + H2O (R08775, EC 1.14.13.-). Catalysed by 3-demethoxyubiquinol 3-hydroxylase: DM51_2196.
- D-Fructose 6-phosphate <=> D-Fructose 1,6-bisphosphate. ATP + D-Fructose 6-phosphate <=> ADP + D-Fructose 1,6-bisphosphate (R00756, EC 2.7.1.11). Catalysed by 6-phosphofructokinase 2: DM51_3880.
- D-Fructose 1,6-bisphosphate <=> Glycerone phosphate + D-Glyceraldehyde 3-phosphate (R01068, EC 4.1.2.13). Catalysed by fructose-bisphosphate aldolase, class II: fba (DM51_93).
- D-Glyceraldehyde 3-phosphate <=> Glycerone phosphate (R01015, EC 5.3.1.1). Catalysed by triosephosphate isomerase (TIM): tpiA (DM51_1510).
- D-Glyceraldehyde 3-phosphate <=> 3-Phospho-D-glyceroyl phosphate. D-Glyceraldehyde 3-phosphate + Orthophosphate + NAD+ <=> 3-Phospho-D-glyceroyl phosphate + NADH + H+ (R01061, EC 1.2.1.12). Catalysed by glyceraldehyde 3-phosphate dehydrogenase (phosphorylating): gap (DM51_2104).
- D-Glyceraldehyde 3-phosphate + D-Fructose 6-phosphate <=> D-Erythrose 4-phosphate + D-Xylulose 5-phosphate. D-Fructose 6-phosphate + D-Glyceraldehyde 3-phosphate <=> D-Erythrose 4-phosphate + D-Xylulose 5-phosphate (R01067, EC 2.2.1.1). Catalysed by transketolase: DM51_1324, DM51_1325, tkt (DM51_2105).
- D-Glyceraldehyde 3-phosphate + Sedoheptulose 7-phosphate <=> D-Xylulose 5-phosphate + D-Ribose 5-phosphate. Sedoheptulose 7-phosphate + D-Glyceraldehyde 3-phosphate <=> D-Ribose 5-phosphate + D-Xylulose 5-phosphate (R01641, EC 2.2.1.1). Catalysed by transketolase: DM51_1324, DM51_1325, tkt.
- D-Ribose 5-phosphate <=> 5-Phospho-alpha-D-ribose 1-diphosphate. ATP + D-Ribose 5-phosphate <=> AMP + 5-Phospho-alpha-D-ribose 1-diphosphate (R01049, EC 2.7.6.1). Catalysed by ribose-phosphate pyrophosphokinase: prs (DM51_2717).
- D-Ribose 5-phosphate <=> D-Ribulose 5-phosphate (R01056, EC 5.3.1.6). Catalysed by ribose 5-phosphate isomerase A: rpiA (DM51_981); ribose 5-phosphate isomerase B: rpiB (DM51_3508).
- D-Glyceraldehyde 3-phosphate + Sedoheptulose 7-phosphate <=> D-Erythrose 4-phosphate + D-Fructose 6-phosphate. Sedoheptulose 7-phosphate + D-Glyceraldehyde 3-phosphate <=> D-Erythrose 4-phosphate + D-Fructose 6-phosphate (R08575, EC 2.2.1.2). Catalysed by transaldolase: tal (DM51_1611).
- D-Fructose 6-phosphate <=> D-Fructose 1,6-bisphosphate. D-Fructose 1,6-bisphosphate + H2O <=> D-Fructose 6-phosphate + Orthophosphate (R00762, EC 3.1.3.11). Catalysed by fructose-1,6-bisphosphatase I: DM51_259.
- L-2-Aminoadipate <=> 2-Oxoadipate. L-2-Aminoadipate + 2-Oxoglutarate <=> 2-Oxoadipate + L-Glutamate (R01939, EC 2.6.1.39). Catalysed by 2-aminoadipate transaminase: DM51_1622, DM51_4478.
- 2-Oxoadipate <=> Glutaryl-CoA. 2-Oxoadipate + CoA + NAD+ <=> Glutaryl-CoA + CO2 + NADH + H+ (R01933, EC 1.2.1.-). Catalysed by dihydrolipoyl dehydrogenase: lpdA; 2-oxoglutarate dehydrogenase E2 component (dihydrolipoamide succinyltransferase): sucB.
- Glutaryl-CoA <=> Crotonoyl-CoA. Glutaryl-CoA + Electron-transferring flavoprotein <=> Crotonoyl-CoA + Reduced electron-transferring flavoprotein + CO2 (R02488, EC 1.3.8.6). Catalysed by glutaryl-CoA dehydrogenase: DM51_1722.
- Indole <=> L-Tryptophan. L-Serine + Indole <=> L-Tryptophan + H2O (R00674, EC 4.2.1.20). Catalysed by tryptophan synthase alpha chain: trpA; tryptophan synthase beta chain: trpB.
- Urea <=> Urea-1-carboxylate. ATP + Urea + HCO3- <=> ADP + Orthophosphate + Urea-1-carboxylate (R00774, EC 6.3.4.6). Catalysed by urea/guanidine carboxylase: DM51_3574.
- L-Arginine <=> L-Citrulline. L-Arginine + H2O <=> L-Citrulline + Ammonia (R00552, EC 3.5.3.6). Catalysed by arginine deiminase: arcA (DM51_874).
- L-Arginine <=> Agmatine. L-Arginine <=> Agmatine + CO2 (R00566, EC 4.1.1.19). Catalysed by arginine decarboxylase: DM51_485.
- Isocitrate <=> Oxalosuccinate. Isocitrate + NADP+ <=> Oxalosuccinate + NADPH + H+ (R01899, EC 1.1.1.42). Catalysed by isocitrate dehydrogenase: icd (DM51_276).
- Oxalosuccinate <=> 2-Oxoglutarate. Oxalosuccinate <=> 2-Oxoglutarate + CO2 (R00268, EC 1.1.1.42). Catalysed by isocitrate dehydrogenase: icd.
- (S)-Malate <=> Fumarate. (S)-Malate <=> Fumarate + H2O (R01082, EC 4.2.1.2). Catalysed by fumarate hydratase, class I: DM51_3490; fumarate hydratase, class II: fumC (DM51_284).
- D-Glucose 1-phosphate <=> alpha-D-Glucose 6-phosphate (R00959, EC 5.4.2.2). Catalysed by phosphomannomutase / phosphoglucomutase: DM51_1841.
- alpha-D-Glucose 6-phosphate <=> beta-D-Glucose 6-phosphate (R02739, EC 5.3.1.9). Catalysed by glucose-6-phosphate isomerase: DM51_1160.
- beta-D-Glucose 6-phosphate <=> D-Glucono-1,5-lactone 6-phosphate. beta-D-Glucose 6-phosphate + NADP+ <=> D-Glucono-1,5-lactone 6-phosphate + NADPH + H+ (R02736, EC 1.1.1.363, 1.1.1.49). Catalysed by glucose-6-phosphate 1-dehydrogenase: zwf (DM51_1786).
- D-Glucono-1,5-lactone 6-phosphate <=> 6-Phospho-D-gluconate. D-Glucono-1,5-lactone 6-phosphate + H2O <=> 6-Phospho-D-gluconate (R02035, EC 3.1.1.31). Catalysed by 6-phosphogluconolactonase: DM51_1787; 6-phosphogluconolactonase: DM51_1597.
- 6-Phospho-D-gluconate <=> D-Ribulose 5-phosphate. 6-Phospho-D-gluconate + NADP+ <=> D-Ribulose 5-phosphate + CO2 + NADPH + H+ (R01528, EC 1.1.1.44). Catalysed by 6-phosphogluconate dehydrogenase: gnd (DM51_4142).
- 6-Phospho-D-gluconate <=> D-Ribulose 5-phosphate. 6-Phospho-D-gluconate + NAD+ <=> D-Ribulose 5-phosphate + CO2 + NADH + H+ (R10221, EC 1.1.1.343). Catalysed by 6-phosphogluconate dehydrogenase: gnd.
- beta-D-Glucose 6-phosphate <=> D-Glucono-1,5-lactone 6-phosphate. beta-D-Glucose 6-phosphate + NAD+ <=> D-Glucono-1,5-lactone 6-phosphate + NADH + H+ (R10907, EC 1.1.1.363). Catalysed by glucose-6-phosphate 1-dehydrogenase: zwf.
- alpha-D-Glucose 6-phosphate <=> beta-D-Fructose 6-phosphate (R02740, EC 5.3.1.9). Catalysed by glucose-6-phosphate isomerase: DM51_1160.
- alpha-D-Glucose 6-phosphate <=> D-Fructose 6-phosphate (R13199, EC 5.3.1.9). Catalysed by glucose-6-phosphate isomerase: DM51_1160.
- D-Glucose 1-phosphate <=> D-Glucose 6-phosphate (R08639, EC 5.4.2.2). Catalysed by phosphomannomutase / phosphoglucomutase: DM51_1841.
- D-Glucose 6-phosphate <=> D-Glucose. ATP + D-Glucose <=> ADP + D-Glucose 6-phosphate (R00299, EC 2.7.1.2). Catalysed by glucokinase: glk (DM51_1788).
- D-Glucose <=> D-Glucono-1,5-lactone. D-Glucose + Quinone <=> D-Glucono-1,5-lactone + Hydroquinone (R00305, EC 1.1.5.9). Catalysed by glucose dehydrogenase: DM51_4906.
- D-Glucono-1,5-lactone <=> D-Gluconic acid. D-Glucono-1,5-lactone + H2O <=> D-Gluconic acid (R01519, EC 3.1.1.17). Catalysed by gluconolactonase: DM51_3814.
- D-Gluconic acid <=> 6-Phospho-D-gluconate. ATP + D-Gluconic acid <=> ADP + 6-Phospho-D-gluconate (R01737, EC 2.7.1.12). Catalysed by gluconokinase: DM51_2080.
- D-Glucose 6-phosphate <=> D-Fructose 6-phosphate (R00771, EC 5.3.1.9). Catalysed by glucose-6-phosphate isomerase: DM51_1160.
- 1D-myo-Inositol 3-phosphate <=> myo-Inositol. 1D-myo-Inositol 3-phosphate + H2O <=> myo-Inositol + Orthophosphate (R01187, EC 3.1.3.25). Catalysed by myo-inositol-1(or 4)-monophosphatase: DM51_1355.
- myo-Inositol <=> 2,4,6/3,5-Pentahydroxycyclohexanone. myo-Inositol + NAD+ <=> 2,4,6/3,5-Pentahydroxycyclohexanone + NADH + H+ (R01183, EC 1.1.1.18). Catalysed by myo-inositol 2-dehydrogenase / D-chiro-inositol 1-dehydrogenase: iolG (DM51_673), DM51_674.
- Starch <=> D-Glucose 1-phosphate. Starch + Orthophosphate <=> Amylose + D-Glucose 1-phosphate (R02111, EC 2.4.1.1). Catalysed by 4-alpha-glucanotransferase: malQ (DM51_586).
- Starch <=> Maltose + Dextrin. Starch <=> Dextrin + Maltose (R02112, EC 3.2.1.1). Catalysed by maltose alpha-D-glucosyltransferase / alpha-amylase: treS (DM51_591).
- Maltodextrin <=> Maltose. Maltodextrin + H2O <=> Maltose (R11262, EC 3.2.1.1). Catalysed by maltose alpha-D-glucosyltransferase / alpha-amylase: treS.
- alpha,alpha-Trehalose <=> D-Glucose. alpha,alpha-Trehalose + H2O <=> 2 D-Glucose (R00010, EC 3.2.1.28). Catalysed by alpha,alpha-trehalase: DM51_4830.
- L-Homoserine <=> O-Succinyl-L-homoserine. Succinyl-CoA + L-Homoserine <=> CoA + O-Succinyl-L-homoserine (R01777, EC 2.3.1.46). Catalysed by homoserine O-acetyltransferase/O-succinyltransferase: metX (DM51_2841).
- Succinate <=> Succinyl-CoA. ATP + Succinate + CoA <=> ADP + Orthophosphate + Succinyl-CoA (R00405, EC 6.2.1.5). Catalysed by succinyl-CoA synthetase alpha subunit: sucD (DM51_73); succinyl-CoA synthetase beta subunit: sucC (DM51_72).
- Succinate <=> Fumarate. Quinone + Succinate <=> Hydroquinone + Fumarate (R02164, EC 1.3.5.1). Catalysed by succinate dehydrogenase flavoprotein subunit: sdhA (DM51_3441); succinate dehydrogenase iron-sulfur subunit: DM51_3440, DM51_3676; succinate dehydrogenase cytochrome b subunit: sdhC (DM51_3443); succinate dehydrogenase membrane anchor subunit: sdhD (DM51_3442).
- Succinate <=> Succinyl-CoA. Succinyl-CoA + Acetate <=> Acetyl-CoA + Succinate (R10343, EC 2.8.3.18). Catalysed by succinyl-CoA:acetate CoA-transferase: DM51_3456.
- L-Threonine <=> Glycine. L-Threonine <=> Glycine + Acetaldehyde (R00751, EC 4.1.2.48). Catalysed by threonine aldolase: DM51_3526.
- L-Threonine <=> 2-Oxobutanoate. L-Threonine <=> 2-Oxobutanoate + Ammonia (R00996, EC 4.3.1.19). Catalysed by threonine dehydratase: psdht, ilvA.
- Penicillin <=> 6-Aminopenicillanate. Penicillin + H2O <=> Carboxylate + 6-Aminopenicillanate (R02170, EC 3.5.1.11). Catalysed by penicillin G amidase: DM51_3569, DM51_780.
- Penicillin <=> Penicilloic acid. Penicillin + H2O <=> Penicilloic acid (R06363, EC 3.5.2.6). Catalysed by beta-lactamase class A: bla (DM51_4939).
- Fe-coproporphyrin III <=> Coproporphyrin III. Fe-coproporphyrin III + 2 H+ <=> Coproporphyrin III + Fe2+ (R11329, EC 4.99.1.9). Catalysed by protoporphyrin/coproporphyrin ferrochelatase: hemH.
- Aminofructose 6-phosphate <=> Iminoerythrose 4-phosphate. Aminofructose 6-phosphate + D-Ribose 5-phosphate <=> Iminoerythrose 4-phosphate + Sedoheptulose 7-phosphate (R06590, EC 2.2.1.1). Catalysed by transketolase: DM51_1324, DM51_1325, tkt.
- AMP <=> ADP. ATP + AMP <=> 2 ADP (R00127, EC 2.7.4.3). Catalysed by adenylate kinase: adk (DM51_1917).
- IMP <=> 1-(5'-Phosphoribosyl)-5-formamido-4-imidazolecarboxamide. IMP + H2O <=> 1-(5'-Phosphoribosyl)-5-formamido-4-imidazolecarboxamide (R01127, EC 3.5.4.10). Catalysed by phosphoribosylaminoimidazolecarboxamide formyltransferase / IMP cyclohydrolase: purH (DM51_1997).
- IMP <=> Xanthosine 5'-phosphate. IMP + NAD+ + H2O <=> Xanthosine 5'-phosphate + NADH + H+ (R01130, EC 1.1.1.205). Catalysed by IMP dehydrogenase: guaB (DM51_1226).
- Xanthosine 5'-phosphate <=> Xanthine. Xanthosine 5'-phosphate + Diphosphate <=> Xanthine + 5-Phospho-alpha-D-ribose 1-diphosphate (R02142, EC 2.4.2.8). Catalysed by hypoxanthine phosphoribosyltransferase: DM51_2150.
- Xanthosine 5'-phosphate <=> Xanthosine. Xanthosine 5'-phosphate + H2O <=> Xanthosine + Orthophosphate (R02719, EC 3.1.3.5). Catalysed by 5'/3'-nucleotidase: surE (DM51_1074).
- L-Asparagine <=> L-Aspartate. L-Asparagine + H2O <=> L-Aspartate + Ammonia (R00485, EC 3.5.1.1). Catalysed by L-asparaginase: DM51_1125; L-asparaginase / beta-aspartyl-peptidase: DM51_4654.
- Sulfate <=> Adenylyl sulfate. ATP + Sulfate <=> Diphosphate + Adenylyl sulfate (R00529, EC 2.7.7.4). Catalysed by sulfate adenylyltransferase subunit 1: cysN (DM51_441); sulfate adenylyltransferase subunit 2: cysD (DM51_1319), cysD (DM51_440).
- L-Asparagine <=> L-Aspartate. ATP + L-Aspartate + L-Glutamine + H2O <=> AMP + Diphosphate + L-Asparagine + L-Glutamate (R00578, EC 6.3.5.4). Catalysed by asparagine synthase (glutamine-hydrolysing): asnB (DM51_3609), asnB (DM51_37), asnB (DM51_4824).
- N-Acetylornithine <=> L-Ornithine. N-Acetylornithine + H2O <=> Acetate + L-Ornithine (R00669, EC 3.5.1.16). Catalysed by acetylornithine deacetylase: argE (DM51_1198).
- Ethanol <=> Acetaldehyde. Ethanol + NADP+ <=> Acetaldehyde + NADPH + H+ (R00746, EC 1.1.1.2). Catalysed by alcohol dehydrogenase (NADP+): DM51_2834.
- Ethanol <=> Acetaldehyde. Ethanol + NAD+ <=> Acetaldehyde + NADH + H+ (R00754, EC 1.1.1.1). Catalysed by S-(hydroxymethyl)glutathione dehydrogenase / alcohol dehydrogenase: DM51_119; alcohol dehydrogenase, propanol-preferring: adhA (DM51_3893), DM51_3920.
- 5-Phosphoribosylamine <=> 5-Phospho-alpha-D-ribose 1-diphosphate. 5-Phosphoribosylamine + Diphosphate + L-Glutamate <=> L-Glutamine + 5-Phospho-alpha-D-ribose 1-diphosphate + H2O (R01072, EC 2.4.2.14). Catalysed by amidophosphoribosyltransferase: purF (DM51_3409).
- L-Leucine <=> 4-Methyl-2-oxopentanoate. L-Leucine + 2-Oxoglutarate <=> 4-Methyl-2-oxopentanoate + L-Glutamate (R01090, EC 2.6.1.42). Catalysed by branched-chain amino acid aminotransferase: ilvE.
- Butanoyl-CoA <=> Crotonoyl-CoA. Butanoyl-CoA + NAD+ <=> Crotonoyl-CoA + NADH + H+ (R01171, EC 1.3.1.44). Catalysed by enoyl-[acyl-carrier protein] reductase / trans-2-enoyl-CoA reductase (NAD+): DM51_638.
- Butanoyl-CoA <=> Crotonoyl-CoA. Butanoyl-CoA + FAD <=> FADH2 + Crotonoyl-CoA (R01175, EC 1.3.8.7). Catalysed by acyl-CoA dehydrogenase: DM51_1484, DM51_2752, DM51_3023, DM51_3988.
- alpha-D-Glucose <=> beta-D-Glucose (R01602, EC 5.1.3.3). Catalysed by aldose 1-epimerase: DM51_2116.
- beta-D-Glucose <=> beta-D-Glucose 6-phosphate. ATP + beta-D-Glucose <=> ADP + beta-D-Glucose 6-phosphate (R01600, EC 2.7.1.2). Catalysed by glucokinase: glk.
- Apo-[acyl-carrier protein] <=> Acyl-carrier protein. CoA + Apo-[acyl-carrier protein] <=> Adenosine 3',5'-bisphosphate + Acyl-carrier protein (R01625, EC 2.7.8.7). Catalysed by holo-[acyl-carrier protein] synthase: acpS (DM51_336).
- alpha-D-Glucose <=> alpha-D-Glucose 6-phosphate. ATP + alpha-D-Glucose <=> ADP + alpha-D-Glucose 6-phosphate (R01786, EC 2.7.1.2). Catalysed by glucokinase: glk.
- N-Acetylornithine <=> N-Acetyl-L-glutamate 5-semialdehyde. N-Acetylornithine + 2-Oxoglutarate <=> N-Acetyl-L-glutamate 5-semialdehyde + L-Glutamate (R02283, EC 2.6.1.11). Catalysed by acetylornithine/N-succinyldiaminopimelate aminotransferase: argD (DM51_1637), DM51_432.
- Prunasin <=> Mandelonitrile. Prunasin + H2O <=> Mandelonitrile + D-Glucose (R02558, EC 3.2.1.21). Catalysed by beta-glucosidase: DM51_3368, DM51_3369.
- Prunasin <=> Amygdalin. Prunasin + D-Glucose <=> Amygdalin + H2O (R02985, EC 3.2.1.21). Catalysed by beta-glucosidase: DM51_3368, DM51_3369.
- (S)-3-Hydroxybutanoyl-CoA <=> Crotonoyl-CoA. (S)-3-Hydroxybutanoyl-CoA <=> Crotonoyl-CoA + H2O (R03026, EC 4.2.1.17). Catalysed by enoyl-CoA hydratase: DM51_4266.
- (S)-2-Methylbutanoyl-CoA <=> 2-Methylbut-2-enoyl-CoA. (S)-2-Methylbutanoyl-CoA + Acceptor <=> 2-Methylbut-2-enoyl-CoA + Reduced acceptor (R03172, EC 1.3.8.7). Catalysed by acyl-CoA dehydrogenase: DM51_1484, DM51_2752, DM51_3023, DM51_3988.
- Links (S)-2-Methylbutanoyl-CoA and CoA. (S)-2-Methylbutanoyl-CoA + Enzyme N6-(dihydrolipoyl)lysine <=> CoA + [Dihydrolipoyllysine-residue (2-methylpropanoyl)transferase] S-(2-methylbutanoyl)dihydrolipoyllysine (R03174, EC 2.3.1.168). Catalysed by 2-oxoisovalerate dehydrogenase E2 component (dihydrolipoyl transacylase): bkdB (DM51_3686).
- (S,S)-Butane-2,3-diol <=> (S)-Acetoin. (S,S)-Butane-2,3-diol + NAD+ <=> (S)-Acetoin + NADH + H+ (R03707, EC 1.1.1.76). Catalysed by meso-butanediol dehydrogenase / (S,S)-butanediol dehydrogenase / diacetyl reductase: DM51_2293.
- 5-Phosphoribosylamine <=> 5'-Phosphoribosylglycinamide. ATP + 5-Phosphoribosylamine + Glycine <=> ADP + Orthophosphate + 5'-Phosphoribosylglycinamide (R04144, EC 6.3.4.13). Catalysed by phosphoribosylamine---glycine ligase: purD (DM51_1561).
- 5'-Phosphoribosylglycinamide <=> 5'-Phosphoribosyl-N-formylglycinamide. 10-Formyltetrahydrofolate + 5'-Phosphoribosylglycinamide <=> Tetrahydrofolate + 5'-Phosphoribosyl-N-formylglycinamide (R04325, EC 2.1.2.2). Catalysed by phosphoribosylglycinamide formyltransferase 1: purN (DM51_1885).
- 5'-Phosphoribosyl-N-formylglycinamide <=> 2-(Formamido)-N1-(5'-phosphoribosyl)acetamidine. ATP + 5'-Phosphoribosyl-N-formylglycinamide + L-Glutamine + H2O <=> ADP + Orthophosphate + 2-(Formamido)-N1-(5'-phosphoribosyl)acetamidine + L-Glutamate (R04463, EC 6.3.5.3). Catalysed by phosphoribosylformylglycinamidine synthase: purL (DM51_1157).
- 2-(Formamido)-N1-(5'-phosphoribosyl)acetamidine <=> Aminoimidazole ribotide. ATP + 2-(Formamido)-N1-(5'-phosphoribosyl)acetamidine <=> ADP + Orthophosphate + Aminoimidazole ribotide (R04208, EC 6.3.3.1). Catalysed by phosphoribosylformylglycinamidine cyclo-ligase: purM (DM51_1959).
- Aminoimidazole ribotide <=> 5-Carboxyamino-1-(5-phospho-D-ribosyl)imidazole. ATP + Aminoimidazole ribotide + HCO3- <=> ADP + Orthophosphate + 5-Carboxyamino-1-(5-phospho-D-ribosyl)imidazole (R07404, EC 6.3.4.18). Catalysed by 5-(carboxyamino)imidazole ribonucleotide synthase: purK (DM51_96).
- 5-Carboxyamino-1-(5-phospho-D-ribosyl)imidazole <=> 1-(5-Phospho-D-ribosyl)-5-amino-4-imidazolecarboxylate (R07405, EC 5.4.99.18). Catalysed by 5-(carboxyamino)imidazole ribonucleotide mutase: purE (DM51_95).
- 1-(5-Phospho-D-ribosyl)-5-amino-4-imidazolecarboxylate <=> 1-(5'-Phosphoribosyl)-5-amino-4-(N-succinocarboxamide)-imidazole. ATP + 1-(5-Phospho-D-ribosyl)-5-amino-4-imidazolecarboxylate + L-Aspartate <=> ADP + Orthophosphate + 1-(5'-Phosphoribosyl)-5-amino-4-(N-succinocarboxamide)-imidazole (R04591, EC 6.3.2.6). Catalysed by phosphoribosylaminoimidazole-succinocarboxamide synthase: purC (DM51_94).
- 1-(5'-Phosphoribosyl)-5-amino-4-(N-succinocarboxamide)-imidazole <=> 1-(5'-Phosphoribosyl)-5-amino-4-imidazolecarboxamide. 1-(5'-Phosphoribosyl)-5-amino-4-(N-succinocarboxamide)-imidazole <=> Fumarate + 1-(5'-Phosphoribosyl)-5-amino-4-imidazolecarboxamide (R04559, EC 4.3.2.2). Catalysed by adenylosuccinate lyase: purB (DM51_2079).
- 1-(5'-Phosphoribosyl)-5-amino-4-imidazolecarboxamide <=> 1-(5'-Phosphoribosyl)-5-formamido-4-imidazolecarboxamide. 10-Formyltetrahydrofolate + 1-(5'-Phosphoribosyl)-5-amino-4-imidazolecarboxamide <=> Tetrahydrofolate + 1-(5'-Phosphoribosyl)-5-formamido-4-imidazolecarboxamide (R04560, EC 2.1.2.3). Catalysed by phosphoribosylaminoimidazolecarboxamide formyltransferase / IMP cyclohydrolase: purH.
- 5'-Phosphoribosylglycinamide <=> 5'-Phosphoribosyl-N-formylglycinamide. Formate + ATP + 5'-Phosphoribosylglycinamide <=> ADP + Orthophosphate + 5'-Phosphoribosyl-N-formylglycinamide (R06974, EC 6.3.1.21). Catalysed by phosphoribosylglycinamide formyltransferase 2: purT (DM51_1593).
- (2S,3S)-3-Hydroxy-2-methylbutanoyl-CoA <=> 2-Methylbut-2-enoyl-CoA. (2S,3S)-3-Hydroxy-2-methylbutanoyl-CoA <=> 2-Methylbut-2-enoyl-CoA + H2O (R04204, EC 4.2.1.17). Catalysed by enoyl-CoA hydratase: DM51_4266.
- 2-Octaprenyl-6-methoxy-1,4-benzoquinone <=> 2-Octaprenyl-3-methyl-6-methoxy-1,4-benzoquinone. 2-Octaprenyl-6-methoxy-1,4-benzoquinone + S-Adenosyl-L-methionine <=> 2-Octaprenyl-3-methyl-6-methoxy-1,4-benzoquinone + S-Adenosyl-L-homocysteine (R04990). Catalysed by demethylmenaquinone methyltransferase / 2-methoxy-6-polyprenyl-1,4-benzoquinol methylase: DM51_3160.
- 2-Octaprenyl-3-methyl-5-hydroxy-6-methoxy-1,4-benzoquinone <=> Ubiquinone-8. 2-Octaprenyl-3-methyl-5-hydroxy-6-methoxy-1,4-benzoquinone + S-Adenosyl-L-methionine <=> Ubiquinone-8 + S-Adenosyl-L-homocysteine (R05614, EC 2.1.1.64). Catalysed by 2-polyprenyl-6-hydroxyphenyl methylase / 3-demethylubiquinone-9 3-methyltransferase: ubiG.
- Diplopterol <=> Squalene. Squalene + H2O <=> Diplopterol (R07323, EC 4.2.1.129). Catalysed by squalene-hopene/tetraprenyl-beta-curcumene cyclase: shc (DM51_3764).
- dTDP-6-deoxy-beta-L-talose <=> dTDP-L-rhamnose (R10279, EC 5.1.3.25). Catalysed by dTDP-L-rhamnose 4-epimerase: DM51_1653.
- meso-2,3-Butanediol <=> (R)-Acetoin. meso-2,3-Butanediol + NAD+ <=> (R)-Acetoin + NADH + H+ (R10505, EC 1.1.1.-). Catalysed by meso-butanediol dehydrogenase / (S,S)-butanediol dehydrogenase / diacetyl reductase: DM51_2293.
- UDP-glucose <=> D-Glucose 1-phosphate. UTP + D-Glucose 1-phosphate <=> Diphosphate + UDP-glucose (R00289, EC 2.7.7.9). Catalysed by UTP--glucose-1-phosphate uridylyltransferase: galU (DM51_3397), galU (DM51_681).
- D-Fructose <=> D-Fructose 6-phosphate. ATP + D-Fructose <=> ADP + D-Fructose 6-phosphate (R00760, EC 2.7.1.4). Catalysed by fructokinase: DM51_126, DM51_2976.
- UDP-glucose <=> alpha,alpha'-Trehalose 6-phosphate. UDP-glucose + alpha-D-Glucose 6-phosphate <=> UDP + alpha,alpha'-Trehalose 6-phosphate (R02737, EC 2.4.1.15). Catalysed by trehalose 6-phosphate synthase: otsA (DM51_2618), otsA (DM51_354).
- alpha,alpha'-Trehalose 6-phosphate <=> alpha,alpha-Trehalose. alpha,alpha'-Trehalose 6-phosphate + H2O <=> alpha,alpha-Trehalose + Orthophosphate (R02778, EC 3.1.3.12). Catalysed by trehalose 6-phosphate phosphatase: otsB (DM51_353).
- (S)-3-Methyl-2-oxopentanoic acid + Enzyme N6-(lipoyl)lysine <=> [Dihydrolipoyllysine-residue (2-methylpropanoyl)transferase] S-(2-methylbutanoyl)dihydrolipoyllysine + CO2 (R04225, EC 1.2.4.4). Catalysed by 2-oxoisovalerate dehydrogenase E1 component subunit alpha: bkdA1 (DM51_3688); 2-oxoisovalerate dehydrogenase E1 component subunit beta: bkdA2 (DM51_3687).
- Prephytoene diphosphate <=> all-trans-Phytoene + Diphosphate (R07270, EC 2.5.1.32). Catalysed by 15-cis-phytoene synthase: hpnD.
- Enzyme N6-(dihydrolipoyl)lysine + NAD+ <=> Enzyme N6-(lipoyl)lysine + NADH + H+ (R07618, EC 1.8.1.4). Catalysed by dihydrolipoyl dehydrogenase: lpdA.
- (2E)-3-(4-Hydroxyphenyl)-2-isocyanoprop-2-enoate <=> Paerucumarin (R12884). Catalysed by paerucumarin biosynthesis protein PvcC: DM51_3610.

Other genes on the map:
- plsX (DM51_318): fatty acid/phospholipid synthesis protein PlsX [K03621; EC 2.3.1.274]
- DM51_125: short chain dehydrogenase family protein [K08261; EC 1.1.99.21, 1.1.99.22]
- DM51_907: FAD-NAD(P)-binding family protein [K10531; EC 1.14.13.195, 1.14.13.196]
- aguB (DM51_3104): N-carbamoylputrescine amidase [K12251; EC 3.5.1.53]
- DM51_3611: taurine catabolism dioxygenase TauD, TfdA family protein [K22874; EC 1.14.20.9, 1.14.20.10]
- pvcA (DM51_3612): paerucumarin biosynthesis protein PvcA [K22952; EC 4.1.99.24]
- DM51_408: SCP-2 sterol transfer family protein [K24843]

Modules complete in this genome:
- Valine/isoleucine biosynthesis, pyruvate => valine / 2-oxobutanoate => isoleucine (M00019)
- Shikimate pathway, phosphoenolpyruvate + erythrose-4P => chorismate (M00022)
- Tryptophan biosynthesis, chorismate => tryptophan (M00023)
- Phenylalanine biosynthesis, chorismate => phenylpyruvate => phenylalanine (M00024)
- Histidine biosynthesis, PRPP => histidine (M00026)
- Glyoxylate cycle (M00012)
- Ubiquinone biosynthesis, prokaryotes, chorismate (+ polyprenyl-PP) => ubiquinol (M00117)
- Pantothenate biosynthesis, valine/L-aspartate => pantothenate (M00119)
- Threonine biosynthesis, aspartate => homoserine => threonine (M00018)
- Heme biosynthesis, plants and bacteria, glutamate => heme (M00121)
- Leucine biosynthesis, 2-oxoisovalerate => 2-oxoisocaproate (M00432)
- dTDP-L-Rha biosynthesis, Glc-1P => dTDP-L-Rha (M00793)
- Ubiquinone biosynthesis, O2-independent, prokaryotes, chorismate (+ polyprenyl-PP) => ubiquinol (M00989)
